One subsystem of 29388.310 (emmamglass/ProbioticsAndWomensHealth), a genome-scale metabolic model of Staphylococcus capitis: 10 reactions and 10 genes.
The model file names no subsystems; reactions are grouped by the subsystem or pathway that their identifiers have in BiGG, VMH, KEGG or MetaCyc, so a group may be only a fragment of its pathway.
Identifiers like scap:AYP1020_0866 are KEGG genes, often of other species, which seem to stand in for this genome's matching genes.

- 5'-Deoxy-5-fluorocytidine + H2O + H+ <-> Doxifluridine + NH3 in the cytosol. 5'-deoxy-5-fluorocytidine aminohydrolase (EC 3.5.4.5), encoded by scap:AYP1020_0866.
- 6-Methylmercaptopurine + PRPP <-> 6-Methylthioinosine-5'-monophosphate + PPi + H+ in the cytosol. 6-Methylthiopurine 5'-Monophosphate Ribonucleotide:Diphosphate Phospho-D-Ribosyltransferase (EC 2.4.2.8), encoded by scap:AYP1020_2242.
- Mercaptopurine + PRPP <-> 6-Thioinosine 5'-monophosphate + PPi + H+ in the cytosol. 6-Thioinosine 5'-Monophosphate:Diphosphate Phospho-D-Ribosyltransferase (EC 2.4.2.8), encoded by scap:AYP1020_2242.
- 6-Thioinosine 5'-monophosphate + H2O + NAD <-> 6-Thioxanthine 5'-monophosphate + NADH + H+ in the cytosol. 6-thioinosine 5'-monophosphate:NAD+ oxidoreductase (EC 1.1.1.205), encoded by scap:AYP1020_2156.
- H2O + ATP + L-Glutamine + 6-Thioxanthine 5'-monophosphate <-> 6-Thioguanosine monophosphate + PPi + AMP + L-Glutamate + 3 H+ in the cytosol. 6-Thioxanthine 5'-Monophosphate:L-Glutamine Amido-Ligase (Amp-Forming) (EC 6.3.5.2), encoded by scap:AYP1020_2157 or lsz:JCM16776_0247.
- Thioguanine + PRPP <-> PPi + H+ + 6-Thioguanosine monophosphate in the cytosol. 6-Thioguanosine Monophosphate:Diphosphate Phospho-D-Ribosyltransferase (EC 2.4.2.8), encoded by scap:AYP1020_2242.
- 5-Fluorouridine + ATP <-> 5-Fluorouridine monophosphate + ADP + H+ in the cytosol. ATP:5-fluorouridine 5'-phosphotransferase (EC 2.7.1.48), encoded by brx:BH708_06830 or dva:DAD186_15460 or scap:AYP1020_0904.
- Acetylhydrazine + Acetyl-CoA -> Diacetylhydrazine + CoA in the cytosol. acetyl-CoA:acetylhydrazine N-acetyltransferase (EC 2.3.1.5), encoded by pbj:VN24_21995.
- Isoniazid + Acetyl-CoA -> N-Acetylisoniazid + CoA in the cytosol. acetyl-CoA: isoniazid N-acetyltransferase (EC 2.3.1.5), encoded by pbj:VN24_21995.
- Floxuridine + ATP <-> 5-Fluorodeoxyuridine monophosphate + ADP + H+ in the cytosol. ATP:5-fluorodeoxyuridine 5'-phosphotransferase (EC 2.7.1.21), encoded by scap:AYP1020_1306.

Subsystem: Drug metabolism - other enzymes